Bacterial secretion system - Chryseobacterium sp. C-71
KEGG pathway ctur03070
Organism: Chryseobacterium sp. C-71 (Prokaryotes > Bacteria > Bacteroidota > Chryseobacterium)
Derived from the reference map by orthology, which does not show that the pathway is active here.
Class: Environmental Information Processing > Membrane transport

Genes
LNP04_00045: TolC family protein [K12340]
LNP04_01095: TolC family protein [K12340]
LNP04_03465: TolC family protein [K12340]
LNP04_11500: TolC family protein [K12340]
LNP04_16480: TolC family protein [K12340]
secD (LNP04_00300): protein translocase subunit SecD [K12257]
secE (LNP04_08305): preprotein translocase subunit SecE [K03073]
secG (LNP04_15675): preprotein translocase subunit SecG [K03075]
secY (LNP04_13495): preprotein translocase subunit SecY [K03076]
yajC (LNP04_08710): preprotein translocase subunit YajC [K03210]
yidC (LNP04_14430): membrane protein insertase YidC [K03217]
secA (LNP04_10675): preprotein translocase subunit SecA [K03070; EC 7.4.2.8]
ftsY (LNP04_07335): signal recognition particle-docking protein FtsY [K03110]
ffh (LNP04_03165): signal recognition particle protein [K03106; EC 3.6.5.4]
LNP04_13935: twin-arginine translocase TatA/TatE family subunit [K03116]
tatC (LNP04_03520): twin-arginine translocase subunit TatC [K03118]
LNP04_15985: phage baseplate assembly protein V [K11904]
LNP04_16005: phage baseplate assembly protein V [K11904]
